# Amino sugar and nucleotide sugar metabolism - Klebsiella sp. X13
KEGG pathway rao00520
Organism: Klebsiella sp. X13 (Prokaryotes > Bacteria > Enterobacteria > Klebsiella)
Projected from a reference pathway through KEGG orthologs, so not all of it need apply to this organism.
Class: Metabolism > Glycan biosynthesis and metabolism

UDP-MurNAc biosynthesis, Fru-6P => UDP-MurNAc (module M00995, complete in this genome):
Step 1: D-Fructose 6-phosphate => D-Glucosamine 6-phosphate. L-Glutamine + D-Fructose 6-phosphate <=> L-Glutamate + D-Glucosamine 6-phosphate (R00768, EC 2.6.1.16). Catalysed by glutamine---fructose-6-phosphate transaminase (isomerizing): DSD31_08855, glmS (DSD31_25740).
Step 2: D-Glucosamine 6-phosphate <=> alpha-D-Glucosamine 1-phosphate. alpha-D-Glucosamine 1-phosphate <=> D-Glucosamine 6-phosphate (R02060, EC 5.4.2.10). Catalysed by phosphoglucosamine mutase: DSD31_02900.
Step 3: alpha-D-Glucosamine 1-phosphate => N-Acetyl-alpha-D-glucosamine 1-phosphate. Acetyl-CoA + alpha-D-Glucosamine 1-phosphate <=> CoA + N-Acetyl-alpha-D-glucosamine 1-phosphate (R05332, EC 2.3.1.157). Catalysed by bifunctional UDP-N-acetylglucosamine pyrophosphorylase / glucosamine-1-phosphate N-acetyltransferase: DSD31_25735.
Step 4: N-Acetyl-alpha-D-glucosamine 1-phosphate => UDP-N-acetyl-alpha-D-glucosamine. UTP + N-Acetyl-alpha-D-glucosamine 1-phosphate <=> Diphosphate + UDP-N-acetyl-alpha-D-glucosamine (R00416, EC 2.7.7.23). Catalysed by bifunctional UDP-N-acetylglucosamine pyrophosphorylase / glucosamine-1-phosphate N-acetyltransferase: DSD31_25735.
Step 5: UDP-N-acetyl-alpha-D-glucosamine => UDP-N-acetyl-3-(1-carboxyvinyl)-D-glucosamine. Phosphoenolpyruvate + UDP-N-acetyl-alpha-D-glucosamine <=> UDP-N-acetyl-3-(1-carboxyvinyl)-D-glucosamine + Orthophosphate (R00660, EC 2.5.1.7). Catalysed by UDP-N-acetylglucosamine 1-carboxyvinyltransferase: murA (DSD31_02830).
Step 6: UDP-N-acetyl-3-(1-carboxyvinyl)-D-glucosamine => UDP-N-acetylmuramate. UDP-N-acetylmuramate + NAD+ <=> UDP-N-acetyl-3-(1-carboxyvinyl)-D-glucosamine + NADH + H+ (R03191, EC 1.3.1.98). Catalysed by UDP-N-acetylmuramate dehydrogenase: DSD31_24620. Alternatively: UDP-N-acetylmuramate + NADP+ <=> UDP-N-acetyl-3-(1-carboxyvinyl)-D-glucosamine + NADPH + H+ (R03192, EC 1.3.1.98). Catalysed by UDP-N-acetylmuramate dehydrogenase: DSD31_24620.

UDP-Glc biosynthesis, Glc => UDP-Glc (module M00549, complete in this genome):
Step 1: alpha-D-Glucose => alpha-D-Glucose 6-phosphate. ATP + alpha-D-Glucose <=> ADP + alpha-D-Glucose 6-phosphate (R01786, EC 2.7.1.2). Catalysed by glucokinase: DSD31_07130; glucokinase: DSD31_08860.
Step 2: alpha-D-Glucose 6-phosphate <=> D-Glucose 1-phosphate. D-Glucose 1-phosphate <=> alpha-D-Glucose 6-phosphate (R00959, EC 5.4.2.2). Catalysed by phosphoglucomutase: DSD31_18040.
Step 3: D-Glucose 1-phosphate <=> UDP-glucose. UTP + D-Glucose 1-phosphate <=> Diphosphate + UDP-glucose (R00289, EC 2.7.7.9). Catalysed by UTP--glucose-1-phosphate uridylyltransferase: DSD31_08395, DSD31_10360.

UDP-Gal biosynthesis, Gal => UDP-Gal (module M00554, complete in this genome):
Step 1: alpha-D-Galactose => alpha-D-Galactose 1-phosphate. ATP + alpha-D-Galactose <=> ADP + alpha-D-Galactose 1-phosphate (R01092, EC 2.7.1.6). Catalysed by galactokinase: DSD31_17760.
Step 2: alpha-D-Galactose 1-phosphate <=> UDP-alpha-D-galactose. UDP-glucose + alpha-D-Galactose 1-phosphate <=> D-Glucose 1-phosphate + UDP-alpha-D-galactose (R00955, EC 2.7.7.12). Catalysed by UDPglucose--hexose-1-phosphate uridylyltransferase: galT (DSD31_17755).

UDP-GlcA/GalA biosynthesis, UDP-Glc => UDP-GlcA => UDP-GalA (module M00999, complete in this genome):
Step 1: UDP-glucose => UDP-glucuronate. UDP-glucose + H2O + 2 NAD+ <=> UDP-glucuronate + 2 NADH + 2 H+ (R00286, EC 1.1.1.22). Catalysed by UDPglucose 6-dehydrogenase: DSD31_08475.
Step 2: UDP-glucuronate <=> UDP-D-galacturonate (R01385, EC 5.1.3.6). Catalysed by UDP-glucuronate 4-epimerase: DSD31_08490.

Further reactions:
- 1,6-Anhydro-N-acetyl-beta-muramate => N-Acetylmuramic acid 6-phosphate. ATP + 1,6-Anhydro-N-acetyl-beta-muramate + H2O <=> ADP + N-Acetylmuramic acid 6-phosphate (R12755, EC 2.7.1.170). Catalysed by anhydro-N-acetylmuramic acid kinase: DSD31_11505.
- N-Acetyl-D-glucosamine => N-Acetyl-D-glucosamine 6-phosphate. ATP + N-Acetyl-D-glucosamine <=> ADP + N-Acetyl-D-glucosamine 6-phosphate (R01201, EC 2.7.1.59). Catalysed by N-acetylglucosamine kinase: DSD31_15675.
- D-Fructose 6-phosphate <=> D-Mannose 6-phosphate. D-Mannose 6-phosphate <=> D-Fructose 6-phosphate (R00772, EC 5.3.1.8). Catalysed by mannose-6-phosphate isomerase: DSD31_11665.
- UDP-glucose <=> UDP-alpha-D-galactose (R00291, EC 5.1.3.2). Catalysed by UDP-glucose 4-epimerase: galE (DSD31_17750).
- D-Glucosamine 6-phosphate => D-Fructose 6-phosphate. D-Glucosamine 6-phosphate + H2O <=> D-Fructose 6-phosphate + Ammonia (R00765, EC 3.5.99.6). Catalysed by glucosamine-6-phosphate deaminase: DSD31_18100.
- UDP-N-acetyl-alpha-D-glucosamine <=> UDP-N-acetyl-D-mannosamine (R00420, EC 5.1.3.14). Catalysed by UDP-N-acetylglucosamine 2-epimerase (non-hydrolysing): DSD31_24940.
- Chitin => N-Acetyl-D-glucosamine. Chitin + H2O <=> N-Acetyl-D-glucosamine + Chitin (R01206, EC 3.2.1.14). Catalysed by chitinase: DSD31_15250.
- N-Acetyl-D-mannosamine => N-Acetyl-D-mannosamine 6-phosphate. ATP + N-Acetyl-D-mannosamine <=> ADP + N-Acetyl-D-mannosamine 6-phosphate (R02705, EC 2.7.1.60). Catalysed by N-acylmannosamine kinase: DSD31_02695.
- N-Acetyl-D-mannosamine 6-phosphate <=> N-Acetyl-D-glucosamine 6-phosphate. N-Acetyl-D-glucosamine 6-phosphate <=> N-Acetyl-D-mannosamine 6-phosphate (R02087, EC 5.1.3.9). Catalysed by N-acylglucosamine-6-phosphate 2-epimerase: DSD31_02690, DSD31_05175.
- N-Acetyl-D-glucosamine 6-phosphate => D-Glucosamine 6-phosphate. N-Acetyl-D-glucosamine 6-phosphate + H2O <=> D-Glucosamine 6-phosphate + Acetate (R02059, EC 3.5.1.25). Catalysed by N-acetylglucosamine-6-phosphate deacetylase: DSD31_18105.
- N-Acetyl-D-glucosamine => N-Acetyl-D-glucosamine 6-phosphate. Protein N(pi)-phospho-L-histidine + N-Acetyl-D-glucosamine <=> Protein histidine + N-Acetyl-D-glucosamine 6-phosphate (R05199, EC 2.7.1.193). Catalysed by sugar PTS system EIIA component: DSD31_06980; N-acetylglucosamine PTS system EIICBA or EIICB component: DSD31_18095.
- Chitin => Chitobiose. Chitin + H2O <=> Chitobiose + Chitin (R02334, EC 3.2.1.14). Catalysed by chitinase: DSD31_15250.
- Chitobiose => N-Acetyl-D-glucosamine. Chitobiose + H2O <=> 2 N-Acetyl-D-glucosamine (R00022, EC 3.2.1.52). Catalysed by beta-N-acetylhexosaminidase: DSD31_15740; hexosaminidase: DSD31_23115.
- N-Acetylmuramic acid 6-phosphate <=> N-Acetyl-D-glucosamine 6-phosphate. (R)-Lactate + N-Acetyl-D-glucosamine 6-phosphate <=> N-Acetylmuramic acid 6-phosphate + H2O (R08555, EC 4.2.1.126). Catalysed by N-acetylmuramic acid 6-phosphate etherase: murQ (DSD31_00370), DSD31_11900.
- N-Acetylmuramate => N-Acetylmuramic acid 6-phosphate. N-Acetylmuramate + Protein N(pi)-phospho-L-histidine <=> N-Acetylmuramic acid 6-phosphate + Protein histidine (R08559, EC 2.7.1.192). Catalysed by sugar PTS system EIIA component: DSD31_06980; N-acetylmuramic acid PTS system EIICB component: DSD31_00365.
- alpha-D-Glucose 6-phosphate <=> beta-D-Fructose 6-phosphate (R02740, EC 5.3.1.9). Catalysed by glucose-6-phosphate isomerase: DSD31_24285; glucose-6-phosphate isomerase, archaeal: DSD31_21750, DSD31_21755.
- alpha-D-Glucose 6-phosphate <=> D-Fructose 6-phosphate (R13199, EC 5.3.1.9). Catalysed by glucose-6-phosphate isomerase: DSD31_24285; glucose-6-phosphate isomerase, archaeal: DSD31_21750, DSD31_21755.
- D-Glucose 1-phosphate <=> ADP-glucose. ATP + D-Glucose 1-phosphate <=> Diphosphate + ADP-glucose (R00948, EC 2.7.7.27). Catalysed by glucose-1-phosphate adenylyltransferase: glgC (DSD31_01795).
- D-Glucose 1-phosphate => dTDP-glucose. dTTP + D-Glucose 1-phosphate <=> Diphosphate + dTDP-glucose (R02328, EC 2.7.7.24). Catalysed by glucose-1-phosphate thymidylyltransferase: rfbA (DSD31_08500).
- 1,4-beta-D-Xylan => D-Xylose. D-Xylose + 1,4-beta-D-Xylan <=> 1,4-beta-D-Xylan + H2O (R01433, EC 3.2.1.37). Catalysed by xylan 1,4-beta-xylosidase: DSD31_22840, DSD31_22940.
- D-Mannose => D-Mannose 6-phosphate. Protein N(pi)-phospho-L-histidine + D-Mannose <=> Protein histidine + D-Mannose 6-phosphate (R02630, EC 2.7.1.191). Catalysed by mannose PTS system EIIA component: DSD31_21730; mannose PTS system EIIAB component: DSD31_09565; mannose PTS system EIIC component: DSD31_09560, DSD31_21740; mannose PTS system EIID component: DSD31_09555.
- D-Fructose => D-Fructose 6-phosphate. ATP + D-Fructose <=> ADP + D-Fructose 6-phosphate (R00760, EC 2.7.1.4). Catalysed by fructokinase: DSD31_19055, DSD31_20130.
- D-Glucose => alpha-D-Glucose 6-phosphate. Protein N(pi)-phospho-L-histidine + D-Glucose <=> Protein histidine + alpha-D-Glucose 6-phosphate (R02738, EC 2.7.1.199). Catalysed by sugar PTS system EIIA component: DSD31_06980; glucose PTS system EIICB or EIICBA component: DSD31_15775; maltose/glucose PTS system EIICB component: DSD31_05170, DSD31_11650.
- N-Acetyl-D-galactosamine => N-Acetyl-D-galactosamine 6-phosphate. N-Acetyl-D-galactosamine + Protein N(pi)-phospho-L-histidine <=> N-Acetyl-D-galactosamine 6-phosphate + Protein histidine (R08366, EC 2.7.1.-). Catalysed by N-acetylgalactosamine PTS system EIIA component: DSD31_03085; N-acetylgalactosamine PTS system EIIB component: DSD31_03100; N-acetylgalactosamine PTS system EIIC component: DSD31_03095; N-acetylgalactosamine PTS system EIID component: DSD31_03090.
- N-Acetyl-D-galactosamine 6-phosphate => D-Galactosamine 6-phosphate. N-Acetyl-D-galactosamine 6-phosphate + H2O <=> D-Galactosamine 6-phosphate + Acetate (R05168, EC 3.5.1.-). Catalysed by N-acetylgalactosamine-6-phosphate deacetylase: nagA (DSD31_03080).
- D-Galactosamine => D-Galactosamine 6-phosphate. D-Galactosamine + Protein N(pi)-phospho-L-histidine <=> D-Galactosamine 6-phosphate + Protein histidine (R08367, EC 2.7.1.-). Catalysed by N-acetylgalactosamine PTS system EIIA component: DSD31_03085.

Modules complete in this genome:
- UDP-Glc biosynthesis, Glc => UDP-Glc (M00549)
- UDP-Gal biosynthesis, Gal => UDP-Gal (M00554)
- UDP-GlcNAc biosynthesis, prokaryotes, Fru-6P => UDP-GlcNAc (M00909)
- UDP-MurNAc biosynthesis, Fru-6P => UDP-MurNAc (M00995)
- UDP-GlcA/GalA biosynthesis, UDP-Glc => UDP-GlcA => UDP-GalA (M00999)
